Reactions with no subsystem in an organism or community that the file does not name (part 9 of 9)
Subsystem of pairedModel_B2R09_Kbase.sbml_5D01_Kbase (ashi198/FBA_analysis), a genome-scale metabolic model of an organism or community that the file does not name. It holds 2074 reactions.

reaction | equation | compartment | EC | gene rule | PMID
3R 3 Hydroxybutanoyl acyl carrier protein hydro lyase | R 3 Hydroxybutanoyl acyl carrier protein <=> H2O + But 2 enoyl acyl carrier protein | cytosol_0 | - | - | -
3 hydroxyacyl acyl carrier protein dehydratase n C4 0 | R 3 Hydroxyacyl acyl carrier protein <=> H2O + But 2 enoyl acyl carrier protein | cytosol_0 | - | - | -
methionyl aminopeptidase | H2O + gly pro L => Glycine + L Proline | cytosol_0 | - | - | -
FACOAL150anteiso | ATP + CoA + fa4 => PPi + AMP + fa4coa | cytosol_0 | - | - | -
anteisopentadecanoyl 1 acylglycerol 3 phosphate O acyltransferase | fa4coa + 1 anteisopentadecanoyl sn glycerol 3 phosphate => H plus + CoA + 1 2 dianteisopentadecanoyl sn glycerol 3 phosphate | cytosol_0 | - | - | -
anteisopentadecanoyl Diacylglycerol kinase | ATP + 1 2 Dianteisopentadecanoyl sn glycerol <=> ADP + 1 2 dianteisopentadecanoyl sn glycerol 3 phosphate | cytosol_0 | - | - | -
N Acetyl D glucosamineanhydrousN Acetylmuramyl tetrapeptide beta 1 4 N acetylglucosaminidase | H2O + N Acetyl D glucosamineanhydrousN Acetylmuramyl tetrapeptide <=> N Acetyl D glucosamine + 1 6 anhydrous N Acetylmuramyl tetrapeptide | cytosol_0 | - | - | -
anhydrous N Acetylmuramyl tetrapeptide amidase | H2O + 1 6 anhydrous N Acetylmuramyl tetrapeptide <=> 1 6 anhydrous N Acetylmuramate + L alanine D glutamate meso 2 6 diaminoheptanedioate D alanine | cytosol_0 | - | - | -
N Acetyl D glucosamineanhydrousN Acetylmuramyl tetrapeptide amidase periplasm | H2O + N Acetyl D glucosamineanhydrousN Acetylmuramyl tetrapeptide <=> N Acetyl D glucosamineanhydrousN Acetylmuramic acid + L alanine D glutamate meso 2 6 diaminoheptanedioate D alanine | cytosol_0 | - | - | -
N Acetyl D glucosamineanhydrousN Acetylmuramyl tripeptide amidase periplasm | H2O + N Acetyl D glucosamineanhydrousN Acetylmuramyl tripeptide <=> L alanine D glutamate meso 2 6 diaminoheptanedioate + N Acetyl D glucosamineanhydrousN Acetylmuramic acid | cytosol_0 | - | - | -
anhydrous N Acetylmuramyl tripeptide amidase | H2O + 1 6 anhydrous N Acetylmuramyl tripeptide <=> 1 6 anhydrous N Acetylmuramate + L alanine D glutamate meso 2 6 diaminoheptanedioate | cytosol_0 | - | - | -
1 6 anhydrous N Acetylmuramate kinase | ATP + H2O + 1 6 anhydrous N Acetylmuramate => ADP + MurNAc 6 phosphate | cytosol_0 | - | - | -
GTP 7 8 8 9 dihydrolase diphosphate forming | 3 H2O + GTP => PPi + 3 H plus + Formate + 2 5 Diamino 6 5 phosphoribosylamino 4 pyrimidineone | cytosol_0 | - | - | -
3R 3 Hydroxypalmitoyl acyl carrier protein hydro lyase | HMA <=> H2O + 2E Tetradecenoyl acp | cytosol_0 | - | - | -
isopentadecanoyl Diacylglycerol kinase | ATP + 1 2 Diisopentadecanoyl sn glycerol <=> ADP + 1 2 diisopentadecanoyl sn glycerol 3 phosphate | cytosol_0 | - | - | -
sn Glycero 3 phosphocholine glycerophosphohydrolase | H2O + Glycerophosphocholine => H plus + Glycerol 3 phosphate + Choline | cytosol_0 | - | - | -
S 3 Hydroxy 3 methylglutaryl CoA hydro lyase trans 3 methylglutaconyl CoA forming | HMG CoA <=> H2O + 3 Methylglutaconyl CoA | cytosol_0 | - | - | -
diacylglycerol kinase n C16 0 | ATP + 1 2 Diacyl sn glycerol dihexadecanoyl => ADP + 1 2 dihexadecanoyl sn glycerol 3 phosphate | cytosol_0 | - | - | -
aminoacetone oxygen oxidoreductasedeaminating | H2O + O2 + Aminoacetone => NH3 + H2O2 + 2 Oxopropanal | cytosol_0 | - | - | -
Undecaprenyl diphospho N acetylmuramoyl N acetylglucosamine | ATP + NH3 + Undecaprenyl diphospho N acetylmuramoyl N acetylglucosamine L alanyl D glutamyl L lysyl D alanyl D alanine => H plus + ADP + Phosphate + Undecaprenyl diphospho N acetylmuramoyl N acetylglucosamine L alanyl D glutaminyl L lysyl D alanyl D alanine | cytosol_0 | - | - | -
myo Inositol 1 phosphate synthase | Inositol 1 phosphate <=> D glucose 6 phosphate | cytosol_0 | - | - | -
D glucose 6 phosphate NADP plus 1 oxidoreductase | NADP + D glucose 6 phosphate => H plus + NADPH + 6 phospho D glucono 1 5 lactone | cytosol_0 | - | - | -
6 Phospho D glucono 1 5 lactone lactonohydrolase | H2O + 6 phospho D glucono 1 5 lactone => H plus + 6 Phospho D gluconate | cytosol_0 | - | - | -
6 Phospho D gluconate hydro lyase2 dehydro 3 deoxy 6 phospho D gluconate forming | 6 Phospho D gluconate => H2O + 2 Keto 3 deoxy 6 phosphogluconate | cytosol_0 | - | - | -
6 phospho D gluconate NADP plus 2 oxidoreductase decarboxylating | NADP + 6 Phospho D gluconate => CO2 + NADPH + D Ribulose5 phosphate | cytosol_0 | - | - | -
RXN 3341c | NAD + 6 Phospho D gluconate => NADH + CO2 + D Ribulose5 phosphate | cytosol_0 | - | - | -
6 Phospho D gluconate hydro lyase2 dehydro 3 deoxy 6 phospho D gluconate forming | 6 Phospho D gluconate => H2O + 2 Dehydro 3 deoxy D galactonate 6 phosphate | cytosol_0 | - | - | -
1D myo inositol 3 phosphate lyase isomerizing | D glucose 6 phosphate <=> Inositol 3 phosphate | cytosol_0 | - | - | -
1D myo Inositol 3 phosphate phosphohydrolase | H2O + Inositol 3 phosphate => Phosphate + L Inositol | cytosol_0 | - | - | -
alpha D Glucose 1 phosphate 1 6 phosphomutase | D glucose 6 phosphate => Glucose 1 phosphate | cytosol_0 | - | - | -
Acylamide aminohydrolase | H2O + Benzamide => NH3 + Benzoate | cytosol_0 | - | - | -
11 methyl 3 hydroxy dodecanoyl ACP hydro lyase | 11 methyl 3 hydroxy dodecanoyl ACP <=> H2O + 11 methyl trans dodec 2 enoyl ACP | cytosol_0 | - | - | -
D xylose aldose ketose isomerase | Xylose <=> D Lyxulose | cytosol_0 | - | - | -
ATP D xylulose 5 phosphotransferase | ATP + D Lyxulose => H plus + ADP + D Xylulose5 phosphate | cytosol_0 | - | - | -
6 methyl 3 hydroxy octanoyl ACP hydro lyase | 6 methyl 3 hydroxy octanoyl ACP <=> H2O + 6 methyl trans oct 2 enoyl ACP | cytosol_0 | - | - | -
Catechol oxygen 1 2 oxidoreductasedecyclizing | O2 + Catechol => 2 H plus + cis cis Muconate | cytosol_0 | - | - | -
2 3 Cyclic CMP 3 nucleotidohydrolase | H2O + 2 3 Cyclic CMP => H plus + 3 CMP | cytosol_0 | - | - | -
4 Guanidinobutanamide amidohydrolase | H2O + 4 Guanidinobutanamide => NH3 + 4 Guanidinobutanoate | cytosol_0 | - | - | -
3 hydroxyacyl acyl carrier protein dehydratase n C12 1 | R 3 hydroxy cis dodec 5 enoyl acyl carrier protein <=> H2O + trans 3 cis 5 dodecenoyl acyl carrier protein | cytosol_0 | - | - | -
ATP GDP phosphotransferase | ATP + GDP <=> ADP + GTP | cytosol_0 | - | - | -
Adenosine 5 monophosphate phosphohydrolase | H2O + AMP => Phosphate + Adenosine | cytosol_0 | - | - | -
3 hydroxyacyl acyl carrier protein dehydratase n C18 1 | R 3 hydroxy cis vacc 11 enoyl acyl carrier protein <=> H2O + trans 3 cis 11 vacceoyl acyl carrier protein | cytosol_0 | - | - | -
superoxide superoxide oxidoreductase | O2 + H2O2 => 2 H plus + 2 O2 | cytosol_0 | - | - | -
14 methyl 3 hydroxy hexa decanoyl ACP hydro lyase | 14 methyl 3 hydroxy hexa decanoyl ACP <=> H2O + 14 methyl trans hexa dec 2 enoyl ACP | cytosol_0 | - | - | -
GTP 7 8 8 9 dihydrolase | H2O + GTP => H plus + Formate + 7 8 Dihydroneopterin 3 triphosphate | cytosol_0 | - | - | -
2 Amino 4 hydroxy 6 erythro 1 2 3 trihydroxypropyl dihydropteridine triphosphate phosphohydrolase alkaline optimum | 3 H2O + 7 8 Dihydroneopterin 3 triphosphate => 3 H plus + 3 Phosphate + Dihydroneopterin | cytosol_0 | - | - | -
2 amino 4 hydroxy 6 D erythro 1 2 3 trihydroxypropyl 7 8 dihydropteridine glycolaldehyde lyase | Dihydroneopterin <=> Glycolaldehyde + 6 hydroxymethyl dihydropterin | cytosol_0 | - | - | -
ATP 2 amino 4 hydroxy 6 hydroxymethyl 7 8 dihydropteridine 6 pyrophosphotransferase | ATP + 6 hydroxymethyl dihydropterin => 2 Amino 4 hydroxy 6 hydroxymethyl 7 8 dihydropteridinediphosphate + H plus + AMP | cytosol_0 | - | - | -
Choline sulfate sulfohydrolase | H2O + Choline sulfate => H plus + Choline + Sulfate | cytosol_0 | - | - | -
ATP sulfate adenylyltransferase | ATP + Sulfate => PPi + APS | cytosol_0 | - | - | -
ATP adenylylsulfate 3 phosphotransferase | ATP + APS => H plus + ADP + 3 phosphoadenylylsulfate | cytosol_0 | - | - | -
3 4 Dihydroxyphenylacetate oxygen 2 3 oxidoreductase decyclizing | O2 + Homoprotocatechuate => H plus + 5 Carboxymethyl 2 hydroxymuconic semialdehyde | cytosol_0 | - | - | -
5 carboxymethyl 2 hydroxymuconic semialdehyde NAD plus oxidoreductase | H2O + NAD + 5 Carboxymethyl 2 hydroxymuconic semialdehyde => 2 H plus + NADH + 5 Carboxymethyl 2 hydroxymuconate | cytosol_0 | - | - | -
5 Carboxymethyl 2 hydroxymuconate delta2 delta4 2 oxo delta3 isomerase | 5 Carboxymethyl 2 hydroxymuconate <=> 5 Carboxy 2 oxohept 3 enedioate | cytosol_0 | - | - | -
aldehyde dehydrogenase aminoacetaldehyde NAD | H2O + NAD + Aminoacetaldehyde => 2 H plus + Glycine + NADH | cytosol_0 | - | - | -
ATP 4 amino 5 hydroxymethyl 2 methylpyrimidine 5 phosphotransferase | ATP + Toxopyrimidine => H plus + ADP + 4 Amino 5 phosphomethyl 2 methylpyrimidine | cytosol_0 | - | - | -
R04175 | 2 Oxo 6 aminocaproate => H plus + H2O + delta1 Piperideine 2 carboxylate | cytosol_0 | - | - | -
Cytidine 5 monophosphate phosphohydrolase | CMP + H2O => Phosphate + Cytidine | cytosol_0 | - | - | -
RXN0 6979c | H2O + Ala Leu => L Alanine + L Leucine | cytosol_0 | - | - | -
2 3 Cyclic UMP 3 nucleotidohydrolase | H2O + 2 3 Cyclic UMP => H plus + 3 UMP | cytosol_0 | - | - | -
ATP L homoserine O phosphotransferase | ATP + L Homoserine => H plus + ADP + O Phospho L homoserine | cytosol_0 | - | - | -
O phospho L homoserine phosphate lyase adding waterL threonine forming | H2O + O Phospho L homoserine => Phosphate + L Threonine | cytosol_0 | - | - | -
R04336 | L 2 Amino 6 oxopimelate => H plus + H2O + tetrahydrodipicolinate | cytosol_0 | - | - | -
15 methyl 3 hydroxy hexa decanoyl ACP hydro lyase | 15 methyl 3 hydroxy hexa decanoyl ACP <=> H2O + 15 methyl trans hexa dec 2 enoyl ACP | cytosol_0 | - | - | -
FACOAL170anteiso | ATP + CoA + fa12 => PPi + AMP + fa12coa | cytosol_0 | - | - | -
anteisoheptadecanoyl 1 acylglycerol 3 phosphate O acyltransferase | fa12coa + 1 anteisoheptadecanoyl sn glycerol 3 phosphate => H plus + CoA + 1 2 dianteisoheptadecanoyl sn glycerol 3 phosphate | cytosol_0 | - | - | -
biotin CoA ligase AMP forming | ATP + BIOT => PPi + Biotinyl 5 AMP | cytosol_0 | - | - | -
L Pipecolate oxygen 1 6 oxidoreductase | O2 + L Pipecolate => H plus + H2O2 + delta1 Piperideine 6 L carboxylate | cytosol_0 | - | - | -
ATP 2 dehydro 3 deoxy galactonokinase | ATP + 2 Dehydro 3 deoxy D galactonate => H plus + ADP + 2 Dehydro 3 deoxy D galactonate 6 phosphate | cytosol_0 | - | - | -
3 hydroxyacyl acyl carrier protein dehydratase n C16 1 | R 3 hydroxy cis palm 9 eoyl acyl carrier protein <=> H2O + trans 3 cis 9 palmitoleoyl acyl carrier protein | cytosol_0 | - | - | -
polyphosphate kinase | ATP + Phosphate <=> PPi + ADP | cytosol_0 | - | - | -
hydrogen peroxide hydrogen peroxide oxidoreductase | 2 H2O + O2 => 2 H2O2 | cytosol_0 | - | - | -
Imidazole acetaldehyde NAD plus oxidoreductase | H2O + NAD + Imidazole acetaldehyde => 2 H plus + NADH + 4 Imidazoleacetate | cytosol_0 | - | - | -
isohexadecanoyl Diacylglycerol kinase | ATP + 1 2 Diisohexadecanoyl sn glycerol => ADP + 1 2 diisohexadecanoyl sn glycerol 3 phosphate | cytosol_0 | - | - | -
Lysophospholipase L2 2 acylglycerophosphoglycerol n C14 1 | H2O + 2 Acyl sn glycero 3 phosphoglycerol tetradec 7 enoyl => H plus + Glycerophosphoglycerol + tetradecenoate | cytosol_0 | - | - | -
iron III dicitrate transport via ABC system | ATP [cytosol_0] + H2O [cytosol_0] + 2 Citrate [extracellular space] + fe3 [extracellular space] => H plus [cytosol_0] + ADP [cytosol_0] + Phosphate [cytosol_0] + 2 Citrate [cytosol_0] + fe3 [cytosol_0] | several | - | - | -
diacylglycerol kinase n C18 0 | ATP + 1 2 Diacyl sn glycerol dioctadecanoyl => ADP + 1 2 dioctadecanoyl sn glycerol 3 phosphate | cytosol_0 | - | - | -
Carbon dioxide ammonia ligase ADP forming carbamate phosphorylating | 2 ATP + H2O + CO2 + NH3 => 3 H plus + 2 ADP + Phosphate + Carbamoylphosphate | cytosol_0 | - | - | -
RXN0 382c | ATP + 1 Deoxy D xylulose => H plus + ADP + 1 deoxy D xylulose5 phosphate | cytosol_0 | - | - | -
ATP IDP phosphotransferase | ATP + IDP <=> ADP + ITP | cytosol_0 | - | - | -
Inosine 5 triphosphate pyrophosphohydrolase | H2O + ITP => PPi + 2 H plus + IMP | cytosol_0 | - | - | -
Inosine 5 monophosphate phosphohydrolase | IMP + H2O => Phosphate + Inosine | cytosol_0 | - | - | -
2 3 Dihydroxy 3 methylpentanoate hydro lyase | 2 3 Dihydroxy 3 methylvalerate => H2O + 3MOP | cytosol_0 | - | - | -
1D myo Inositol 4 phosphate phosphohydrolase | H2O + Inositol 4 phosphate => Phosphate + L Inositol | cytosol_0 | - | - | -
S 3 Hydroxyisobutyryl CoA hydro lyase | H2O + Methacrylyl CoA <=> S 3 Hydroxyisobutyryl CoA | cytosol_0 | - | - | -
S 3 Hydroxyisobutyryl CoA hydrolase | H2O + S 3 Hydroxyisobutyryl CoA => H plus + CoA + 3 Hydroxyisobutyrate | cytosol_0 | - | - | -
ADP ribose ribophosphohydrolase | H2O + ADPribose => 2 H plus + AMP + ribose 5 phosphate | cytosol_0 | - | - | -
2S 3S 3 Hydroxy 2 methylbutanoyl CoA hydro liase | 2 methyl 3 hydroxy butyryl CoA <=> H2O + Tiglyl CoA | cytosol_0 | - | - | -
ATP ribose 1 5 bisphosphate phosphotransferase | ATP + Ribose 1 5 bisphosphate => H plus + ADP + PRPP | cytosol_0 | - | - | -
13 methyl 3 hydroxy tetra decanoyl ACP hydro lyase | 13 methyl 3 hydroxy tetra decanoyl ACP <=> H2O + 13 methyl trans tetra dec 2 enoyl ACP | cytosol_0 | - | - | -
O phospho L serine phosphohydrolase | H2O + phosphoserine => Phosphate + L Serine | cytosol_0 | - | - | -
isoheptadecanoyl Diacylglycerol kinase | ATP + 1 2 Diisoheptadecanoyl sn glycerol <=> ADP + 1 2 diisoheptadecanoyl sn glycerol 3 phosphate | cytosol_0 | - | - | -
3 hydroxyacyl acyl carrier protein dehydratase n C18 0 | R 3 Hydroxyoctadecanoyl acyl carrierprotein <=> H2O + trans octadec 2 enoyl acyl carrier protein | cytosol_0 | - | - | -
10 methyl 3 hydroxy dodecanoyl ACP hydro lyase | 10 methyl 3 hydroxy dodecanoyl ACP <=> H2O + 10 methyl trans dodec 2 enoyl ACP | cytosol_0 | - | - | -
3R 3 Hydroxybutanoyl acyl carrier protein hydro lyase | D 3 Hydroxyhexanoyl acp <=> H2O + 2E Hexenoyl acp | cytosol_0 | - | - | -
3 methylbutanoyl CoA acceptor 2 3 oxidoreductase | FADH2 + Dimethylacryloyl CoA => H plus + FAD + Isovaleryl CoA | cytosol_0 | - | - | -
Propionyladenylate CoA propionyltransferase | CoA + Propionyladenylate => H plus + AMP + Propionyl CoA | cytosol_0 | - | - | -
R06063 | H2O + 5 Hydroxyisourate => H plus + CO2 + R Allantoin | cytosol_0 | - | - | -
P1 P4 bis5 uridyl tetraphosphate uridylohydrolase | H2O + UppppU => H plus + UMP + UTP | cytosol_0 | - | - | -
nitric oxide NADPH2 oxygen oxidoreductase | NADH + 2 O2 + 2 NO => H plus + NAD + 2 Nitrate | cytosol_0 | - | - | -
ATP thiamine diphosphotransferase | ATP + Thiamin => H plus + AMP + TPP | cytosol_0 | - | - | -
GTP diphosphate lyase cyclizing 3 5 cyclic GMP forming | GTP => PPi + H plus + cGMP | cytosol_0 | - | - | -
ATP GTP 3 diphosphotransferase | ATP + GTP => 2 H plus + AMP + Guanosine 5 triphosphate 3 diphosphate | cytosol_0 | - | - | -
R04132 | 2 4 Dihydroxyhept 2 enedioate => H2O + 2 Oxohept 3 enedioate | cytosol_0 | - | - | -
ATP diphosphate lyase cyclizing 3 5 cyclic AMP forming | ATP => PPi + H plus + cAMP | cytosol_0 | - | - | -
O Phospho 4 hydroxy L threonine phospho lyase adding water | H2O + 4 Phosphonooxy threonine => Phosphate + 4 Hydroxy L threonine | cytosol_0 | - | - | -
D glucose aldose ketose isomerase | D Glucose <=> D Fructose | cytosol_0 | - | - | -
ATP D fructose 6 phosphotransferase | ATP + D Fructose => H plus + ADP + D fructose 6 phosphate | cytosol_0 | - | - | -
9 methyl 3 hydroxy decanoyl ACP hydro lyase | 9 methyl 3 hydroxy decanoyl ACP <=> H2O + 9 methyl trans dec 2 enoyl ACP | cytosol_0 | - | - | -
ATP pantothenate 4 phosphotransferase | ATP + N Pantothenoylcysteine => H plus + ADP + R 4 Phosphopantothenoyl L cysteine | cytosol_0 | - | - | -
3 Methylcrotonoyl CoA carbon dioxide ligase ADP forming | ATP + H2CO3 + Dimethylacryloyl CoA => H plus + ADP + Phosphate + 3 Methylglutaconyl CoA | cytosol_0 | - | - | -
Lysophospholipase L2 2 acylglycerophosphoethanolamine n C14 1 | H2O + 2 Acyl sn glycero 3 phosphoethanolamine tetradec 7 enoyl => H plus + Glycerophosphoethanolamine + tetradecenoate | cytosol_0 | - | - | -
NAD plus phosphohydrolase | H2O + NAD => 2 H plus + AMP + Nicotinamide ribonucleotide | cytosol_0 | - | - | -
Nicotinamide ribonucleotide phosphohydrolase | H2O + Nicotinamide ribonucleotide => Phosphate + N Ribosylnicotinamide | cytosol_0 | - | - | -
ATP nicotinamide nucleotide adenylyltransferase | ATP + Nicotinamide ribonucleotide => PPi + NAD | cytosol_0 | - | - | -
R04293 | 2 Amino 3 carboxymuconate semialdehyde => H2O + Quinolinate | cytosol_0 | - | - | -
FACOAL140ISO | ATP + CoA + fa1 => PPi + AMP + fa1coa | cytosol_0 | - | - | -
isotetradecanoyl 1 acylglycerol 3 phosphate O acyltransferase | fa1coa + 1 isotetradecanoyl sn glycerol 3 phosphate => H plus + CoA + 1 2 diisotetradecanoyl sn glycerol 3 phosphate | cytosol_0 | - | - | -
isotetradecanoyl Diacylglycerol kinase | ATP + 1 2 Diisotetradecanoyl sn glycerol <=> ADP + 1 2 diisotetradecanoyl sn glycerol 3 phosphate | cytosol_0 | - | - | -
Agmatine amidinohydrolase | H2O + Agmatine => Putrescine + Urea | cytosol_0 | - | - | -
3R 3 Hydroxybutanoyl acyl carrier protein hydro lyase | D 3 Hydroxydodecanoyl acp <=> H2O + 2E Dodecenoyl acp | cytosol_0 | - | - | -
ATP cobIalamin Co beta adenosyltransferase | ATP + Cbl => Triphosphate + Calomide | cytosol_0 | - | - | -
CARNDETRU RXNc | Carnitinyl CoA <=> H2O + crotonobetainyl CoA | cytosol_0 | - | - | -
2 Phosphoglycolate phosphohydrolase | H2O + 2 Phosphoglycolate => Phosphate + Glycolate | cytosol_0 | - | - | -
chitobiose N acetylglucosaminohydrolase | H2O + Chitobiose => 2 N Acetyl D glucosamine | cytosol_0 | - | - | -
nitric oxide NADPH2 oxygen oxidoreductase | NADPH + 2 O2 + 2 NO => H plus + NADP + 2 Nitrate | cytosol_0 | - | - | -
2 3 Cyclic AMP 3 nucleotidohydrolase | H2O + 2 3 Cyclic AMP => H plus + 3 AMP | cytosol_0 | - | - | -
5 6 Dihydrouracil amidohydrolase | H2O + Hydrouracil => H plus + 3 Ureidopropanoate | cytosol_0 | - | - | -
2 3 Cyclic GMP 3 nucleotidohydrolase | H2O + 2 3 Cyclic GMP => H plus + Gp | cytosol_0 | - | - | -
4a hydroxytetrahydrobiopterin hydro lyase | 4a Hydroxytetrahydrobiopterin <=> H2O + Dihydrobiopterin | cytosol_0 | - | - | -
4 Aminobutyraldehyde NAD plus oxidoreductase | H2O + NADP + 4 Aminobutanal => 2 H plus + NADPH + GABA | cytosol_0 | - | - | -
FACOAL170ISO | ATP + CoA + fa11 => PPi + AMP + fa11coa | cytosol_0 | - | - | -
isoheptadecanoyl 1 acylglycerol 3 phosphate O acyltransferase | fa11coa + 1 isoheptadecanoyl sn glycerol 3 phosphate => H plus + CoA + 1 2 diisoheptadecanoyl sn glycerol 3 phosphate | cytosol_0 | - | - | -
GTP phosphohydrolase | H2O + GTP => H plus + Phosphate + GDP | cytosol_0 | - | - | -
4 methyl 3 hydroxy hexanoyl ACP hydro lyase | 4 methyl 3 hydroxy hexanoyl ACP <=> H2O + 4 methyl trans hex 2 enoyl ACP | cytosol_0 | - | - | -
4 aminobutanal NAD plus 1 oxidoreductase | H2O + NAD + 4 Aminobutanal => 2 H plus + NADH + GABA | cytosol_0 | - | - | -
2 Deoxyadenosine 5 monophosphate phosphohydrolase | H2O + dAMP => Phosphate + Deoxyadenosine | cytosol_0 | - | - | -
FACOAL150ISO | ATP + CoA + fa3 => PPi + AMP + fa3coa | cytosol_0 | - | - | -
isopentadecanoyl 1 acylglycerol 3 phosphate O acyltransferase | fa3coa + 1 isopentadecanoyl sn glycerol 3 phosphate => H plus + CoA + 1 2 diisopentadecanoyl sn glycerol 3 phosphate | cytosol_0 | - | - | -
GTP diphosphohydrolase diphosphate forming | H2O + GTP => PPi + 2 H plus + GMP | cytosol_0 | - | - | -
Guanosine 5 monophosphate phosphohydrolase | H2O + GMP => Phosphate + Guanosine | cytosol_0 | - | - | -
3R 3 Hydroxypalmitoyl acyl carrier protein hydro lyase | R 3 hydroxypalmitoyl acyl carrierprotein <=> H2O + 2E Hexadecenoyl acp | cytosol_0 | - | - | -
Lysophospholipase L2 2 acylglycerophosphotidate n C14 1 | H2O + 2 tetradec 7 enoyl sn glycerol 3 phosphate => 2 H plus + Glycerol 3 phosphate + tetradecenoate | cytosol_0 | - | - | -
murein D D endopeptidase murein4px4px4p periplasm | H2O + three disacharide linked murein units tetrapeptide crosslinked tetrapeptide A2pm D ala tetrapeptide corsslinked tetrapeptide A2pm D ala middle of chain <=> three disacharide linked murein units tetrapeptide crosslinked tetrapeptide A2pm D ala one uncrosslinked tetrapaptide middle of chain | cytosol_0 | - | - | -
diacylglycerol kinase n C12 0 | ATP + 1 2 Diacyl sn glycerol didodecanoyl => ADP + 1 2 didodecanoyl sn glycerol 3 phosphate | cytosol_0 | - | - | -
R05551 | H2O + Acrylamide => NH3 + Acrylate | cytosol_0 | - | - | -
ATP diphosphohydrolase diphosphate forming | ATP + H2O => PPi + 2 H plus + AMP | cytosol_0 | - | - | -
5 hydroxyisourate amidohydrolase | H2O + 5 Hydroxyisourate => H plus + 5 Hydroxy 2 oxo 4 ureido 2 5 dihydro 1H imidazole 5 carboxylate | cytosol_0 | - | - | -
R06605 | 5 Hydroxy 2 oxo 4 ureido 2 5 dihydro 1H imidazole 5 carboxylate => CO2 + R Allantoin | cytosol_0 | - | - | -
D glucose 1 epimerase | D Glucose <=> beta D Glucose | cytosol_0 | - | - | -
ATP pantothenate 4 phosphotransferase | ATP + Pantetheine => H plus + ADP + Phosphopantetheine | cytosol_0 | - | - | -
R06064 | H2O + 5 Hydroxyisourate => H plus + CO2 + Allantoin | cytosol_0 | - | - | -
ATP dIDP phosphotransferase | ATP + dIDP <=> ADP + dITP | cytosol_0 | - | - | -
2 Deoxyinosine 5 triphosphate pyrophosphohydrolase | H2O + dITP => PPi + 2 H plus + dIMP | cytosol_0 | - | - | -
4 Nitrophenyl phosphate phosphohydrolase | H2O + 4 Nitrophenyl phosphate => Phosphate + PNP | cytosol_0 | - | - | -
S dihydroorotate quinone oxidoreductase | Ubiquinone 8 + S Dihydroorotate => Ubiquinol 8 + Orotate | cytosol_0 | - | - | -
3 hydroxyacyl acyl carrier protein dehydratase n C14 1 | R 3 hydroxy cis myristol 7 eoyl acyl carrier protein <=> H2O + trans 3 cis 7 myristoleoyl acyl carrier protein | cytosol_0 | - | - | -
Nomega Nomega dimethyl L arginine dimethylamidohydrolase | H2O + NG NG Dimethyl L arginine => Citrulline + CH32NH | cytosol_0 | - | - | -
Acetamide amidohydrolase | H2O + Acetamide => Acetate + NH3 | cytosol_0 | - | - | -
5 6 Dihydrothymine amidohydrolase | H2O + Dihydrothymine => H plus + 3 Ureidoisobutyrate | cytosol_0 | - | - | -
GTP 8 9 hydrolase | H2O + GTP => Formamidopyrimidine nucleoside triphosphate | cytosol_0 | - | - | -
Indole 3 acetamide amidohydrolase | H2O + Indole 3 acetamide => NH3 + Indoleacetate | cytosol_0 | - | - | -
RXN0 5228c | L alanine D glutamate <=> L alanine L glutamate | cytosol_0 | - | - | -
D mannose 6 phosphate 1 6 phosphomutase | D mannose 6 phosphate <=> D Mannose1 phosphate | cytosol_0 | - | - | -
GTP alpha D mannose 1 phosphate guanylyltransferase | GTP + D Mannose1 phosphate => PPi + GDP mannose | cytosol_0 | - | - | -
GDP D mannose 1 phosphate guanylyltransferase | D Mannose1 phosphate + GDP => Phosphate + GDP mannose | cytosol_0 | - | - | -
S Lactoylglutathione hydrolase | H2O + R S Lactoylglutathione => H plus + GSH + D Lactate | cytosol_0 | - | - | -
DLACTDEHYDROGFAD RXNcmetaexpCPD 9956 | Ubiquinone 8 + D Lactate => Pyruvate + Ubiquinol 8 | cytosol_0 | - | - | -
L arogenate NAD plus oxidoreductase | NAD + Pretyrosine => NADH + CO2 + L Tyrosine | cytosol_0 | - | - | -
diacylglycerol kinase n C14 0 | ATP + 1 2 Diacyl sn glycerol ditetradecanoyl => ADP + 1 2 ditetradecanoyl sn glycerol 3 phosphate | cytosol_0 | - | - | -
4 phosphonooxythreonine NAD oxidoreductase | NAD + 4 Phosphonooxy threonine => NADH + CO2 + 3 Amino 2 oxopropyl phosphate | cytosol_0 | - | - | -
diacylglycerol kinase n C16 1 | ATP + 1 2 Diacyl sn glycerol dihexadec 9 enoyl => ADP + 1 2 dihexadec 9 enoyl sn glycerol 3 phosphate | cytosol_0 | - | - | -
adenylyltransferase and sulfurtransferase MOCS3 | PPi + Carboxyadenylated MPT synthases => ATP + MPT Synthases | cytosol_0 | - | - | -
RXN 8243c | H2O2 + 2 Oxo 6 aminocaproate => H2O + CO2 + 5 Aminopentanoate | cytosol_0 | - | - | -
ATP ThiS adenylyltransferase | PPi + Adenylated ThiS Proteins => ATP + Thi S | cytosol_0 | - | - | -
RXN 8960c | H2O + Mesaconyl CoA <=> 2R 3S beta methylmalyl CoA | cytosol_0 | - | - | -
RXN0 6732c | ATP + MePn => Adenine + RPnTP | cytosol_0 | - | - | -
RXN0 6733c | H2O + RPnTP => PPi + 2 H plus + PRPn | cytosol_0 | - | - | -
enterobactin FeIII binding spontaneous | fe3 + Enterobactin => Fe enterochlin | extracellular space | - | - | -
ATP pyridoxal 5 phosphotransferase | ATP + Pyridoxal => H plus + ADP + Pyridoxal phosphate | cytosol_0 | - | - | -
D glycero beta D manno heptose 7 phosphate aldose ketose isomerase | Sedoheptulose7 phosphate => D Glycero D manno heptose7 phosphate | cytosol_0 | - | - | -
ATP D glycero beta D manno heptose 7 phosphate 1 phosphotransferase | ATP + D Glycero D manno heptose7 phosphate => H plus + ADP + D Glycero D manno heptose1 7 bisphosphate | cytosol_0 | - | - | -
D glycero beta D manno heptose 1 7 bisphosphate 7 phosphohydrolase | H2O + D Glycero D manno heptose1 7 bisphosphate => Phosphate + D Glycero D manno heptose1 phosphate | cytosol_0 | - | - | -
ATP D glycero beta D manno heptose 1 phosphate adenylyltransferase | ATP + D Glycero D manno heptose1 phosphate => PPi + ADP D glycero D manno heptose | cytosol_0 | - | - | -
ADP D glycero D manno heptose 6 epimerase | ADP D glycero D manno heptose => ADP L glycero D manno heptose | cytosol_0 | - | - | -
ATP 3 phospho D glycerate 1 phosphotransferase | ATP + 3 Phosphoglycerate <=> ADP + 1 3 Bisphospho D glycerate | cytosol_0 | - | - | -
2 Phospho D glycerate 2 3 phosphomutase | 2 Phospho D glycerate <=> 3 Phosphoglycerate | cytosol_0 | - | - | -
6 Phospho D glucono 1 5 lactone lactonohydrolase | H2O + 6 phospho D glucono 1 5 lactone => H plus + 6 Phospho D gluconate | cytosol_0 | - | - | -
6 phospho D gluconate NADP plus 2 oxidoreductase decarboxylating | NADP + 6 Phospho D gluconate => CO2 + NADPH + D Ribulose5 phosphate | cytosol_0 | - | - | -
RXN 3341c | NAD + 6 Phospho D gluconate => NADH + CO2 + D Ribulose5 phosphate | cytosol_0 | - | - | -
D glucose 6 phosphate NADP plus 1 oxidoreductase | NADP + D glucose 6 phosphate => H plus + NADPH + 6 phospho D glucono 1 5 lactone | cytosol_0 | - | - | -
porphobilinogen 4 2 carboxyethyl 3 carboxymethylpyrrol 2 ylmethyltransferase hydrolysing | H2O + 4 Porphobilinogen => 4 NH3 + Hydroxymethylbilane | cytosol_0 | - | - | -
Hydroxymethylbilane hydro lyasecyclizing | Hydroxymethylbilane <=> H2O + UroporphyrinogenIII | cytosol_0 | - | - | -
2 Amino 4 hydroxy 6 erythro 1 2 3 trihydroxypropyl dihydropteridine triphosphate hydrolase | 2 5 Diamino 6 5 triphosphoryl 3 4 trihydroxy 2 oxopentyl amino 4 oxopyrimidine => H2O + 7 8 Dihydroneopterin 3 triphosphate | cytosol_0 | - | - | -
2 Deoxyguanosine 5 monophosphate phosphohydrolase | H2O + dGMP => Phosphate + Deoxyguanosine | cytosol_0 | - | - | -
lactate oxidation | Ubiquinone 8 + L Lactate => Ubiquinol 8 + Pyruvate | cytosol_0 | - | - | -
1 5 phospho D ribosyl AMP 1 6 hydrolase | H2O + Phosphoribosyl AMP <=> phosphoribosylformiminoaicar phosphate | cytosol_0 | - | - | -
2 5 Diaminopyrimidine nucleoside triphosphate mutase | 2 5 Diaminopyrimidine nucleoside triphosphate <=> 2 5 Diamino 6 5 triphosphoryl 3 4 trihydroxy 2 oxopentyl amino 4 oxopyrimidine | cytosol_0 | - | - | -
hydroxypyruvate aldose ketose isomerase | Hydroxypyruvate <=> Tartronate semialdehyde | cytosol_0 | - | - | -
5 Formyltetrahydrofolate cyclo ligase ADP forming | ATP + 5 Formyltetrahydrofolate => ADP + Phosphate + 5 10 Methenyltetrahydrofolate | cytosol_0 | - | - | -
L histidinal NAD plus oxidoreductase | NAD + H2O + L Histidinal => 2 H plus + NADH + L Histidine | cytosol_0 | - | - | -
ATP R glycerate 2 phosphotransferase | ATP + Glycerate => H plus + ADP + 2 Phospho D glycerate | cytosol_0 | - | - | -
hydrogenobyrinic acid a c diamide cobalt cobalt ligase ADP forming | ATP + H2O + Hydrogenobyrinate diamide + Co2 plus => 2 H plus + ADP + Phosphate + CobIIyrinate diamide | cytosol_0 | - | - | -
Palmitate CoA ligase AMP forming | ATP + CoA + Palmitate => PPi + H plus + AMP + Palmitoyl CoA | cytosol_0 | - | - | -
Phosphoribosyl ATP pyrophosphohydrolase | H2O + Phosphoribosyl ATP => PPi + 2 H plus + Phosphoribosyl AMP | cytosol_0 | - | - | -
O acetyl L homoserine hydrogen sulfide S 3 amino 3 carboxypropyltransferase | H2S + O Acetyl L homoserine => Acetate + Homocysteine | cytosol_0 | - | - | -
D erythro 1 Imidazol 4 ylglycerol 3 phosphate hydro lyase | D erythro imidazol glycerol phosphate => H2O + imidazole acetol phosphate | cytosol_0 | - | - | -
2 Deoxyuridine 5 monophosphate phosphohydrolase | H2O + dUMP => Phosphate + Deoxyuridine | cytosol_0 | - | - | -
Pyridoxine 5 phosphate oxygen oxidoreductase | Pyridoxine phosphate + O2 => Pyridoxal phosphate + H2O2 | cytosol_0 | - | - | -
D Glyceraldehyde NAD plus oxidoreductase | NAD + H2O + D Glyceraldehyde => 2 H plus + NADH + Glycerate | cytosol_0 | - | - | -
acyl coenzyme A ligase | ATP + CoA + Myristic acid => PPi + H plus + AMP + Myristoyl CoA | cytosol_0 | - | - | -
R04989 | NADPH + O2 + 2 Octaprenyl 6 methoxyphenol => H plus + H2O + NADP + 2 Octaprenyl 6 methoxy 1 4 benzoquinone | cytosol_0 | - | - | -
heptosyltransferase III LPS core synthesis | ADP L glycero D manno heptose + phospho heptosyl heptosyl kdo2 lipidA => ADP + heptosyl phospho heptosyl heptosyl kdo2 lipidA | cytosol_0 | - | - | -
LPS heptose kinase II LPS core synthesis | ATP + heptosyl phospho heptosyl heptosyl kdo2 lipidA => H plus + ADP + phospho heptosyl phospho heptosyl heptosyl kdo2 lipidA | cytosol_0 | - | - | -
3 deoxy D manno octulosonic acid transferase III LPS core biosynthesis | CMP KDO + phospho heptosyl phospho heptosyl heptosyl kdo2 lipidA => H plus + CMP + kdo phospho heptosyl phospho heptosyl heptosyl kdo2 lipidA | cytosol_0 | - | - | -
R04594 | H2O + alpha Ribazole 5 phosphate => Phosphate + alpha Ribazole | cytosol_0 | - | - | -
alpha D Glucose 1 phosphate 1 6 phosphomutase | D glucose 6 phosphate => Glucose 1 phosphate | cytosol_0 | - | - | -
ATP 3 phospho D glycerate 1 phosphotransferase | ATP + 3 Phosphoglycerate <=> ADP + 1 3 Bisphospho D glycerate | cytosol_0 | - | - | -
2 Phospho D glycerate 2 3 phosphomutase | 2 Phospho D glycerate <=> 3 Phosphoglycerate | cytosol_0 | - | - | -
ethanolamine ammonia lyase acetaldehyde forming | Aminoethanol => NH3 + Acetaldehyde | cytosol_0 | - | - | -
porphobilinogen 4 2 carboxyethyl 3 carboxymethylpyrrol 2 ylmethyltransferase hydrolysing | H2O + 4 Porphobilinogen => 4 NH3 + Hydroxymethylbilane | cytosol_0 | - | - | -
Hydroxymethylbilane hydro lyasecyclizing | Hydroxymethylbilane => H2O + UroporphyrinogenIII | cytosol_0 | - | - | -
2 Amino 4 hydroxy 6 erythro 1 2 3 trihydroxypropyl dihydropteridine triphosphate hydrolase | 2 5 Diamino 6 5 triphosphoryl 3 4 trihydroxy 2 oxopentyl amino 4 oxopyrimidine => H2O + 7 8 Dihydroneopterin 3 triphosphate | cytosol_0 | - | - | -
2 Deoxyguanosine 5 monophosphate phosphohydrolase | H2O + dGMP => Phosphate + Deoxyguanosine | cytosol_0 | - | - | -
lactate oxidation | Ubiquinone 8 + L Lactate => Pyruvate + Ubiquinol 8 | cytosol_0 | - | - | -
2 5 Diaminopyrimidine nucleoside triphosphate mutase | 2 5 Diaminopyrimidine nucleoside triphosphate <=> 2 5 Diamino 6 5 triphosphoryl 3 4 trihydroxy 2 oxopentyl amino 4 oxopyrimidine | cytosol_0 | - | - | -
hydroxypyruvate aldose ketose isomerase | Hydroxypyruvate <=> Tartronate semialdehyde | cytosol_0 | - | - | -
5 Formyltetrahydrofolate cyclo ligase ADP forming | ATP + 5 Formyltetrahydrofolate => ADP + Phosphate + 5 10 Methenyltetrahydrofolate | cytosol_0 | - | - | -
L histidinal NAD plus oxidoreductase | H2O + NAD + L Histidinal => 2 H plus + NADH + L Histidine | cytosol_0 | - | - | -
Nicotinamide amidohydrolase | H2O + Nicotinamide => NH3 + Niacin | cytosol_0 | - | - | -
ATP R glycerate 2 phosphotransferase | ATP + Glycerate => H plus + ADP + 2 Phospho D glycerate | cytosol_0 | - | - | -
hydrogenobyrinic acid a c diamide cobalt cobalt ligase ADP forming | ATP + H2O + Hydrogenobyrinate diamide + Co2 plus => 2 H plus + ADP + Phosphate + CobIIyrinate diamide | cytosol_0 | - | - | -
Palmitate CoA ligase AMP forming | ATP + CoA + Palmitate => PPi + H plus + AMP + Palmitoyl CoA | cytosol_0 | - | - | -
UDP N acetylmuramoyl L alanyl D glutamyl L lysine alanyl D alanine | ATP + Ala + UDP N acetylmuramoyl L alanyl gamma D glutamyl L lysine => H plus + ADP + Phosphate + UDPMurAcoyl L Ala D gamma Glu L Lys D Ala D Ala | cytosol_0 | - | - | -
D erythro 1 Imidazol 4 ylglycerol 3 phosphate hydro lyase | D erythro imidazol glycerol phosphate => H2O + imidazole acetol phosphate | cytosol_0 | - | - | -
2 Deoxyuridine 5 monophosphate phosphohydrolase | H2O + dUMP => Phosphate + Deoxyuridine | cytosol_0 | - | - | -
Pyridoxine 5 phosphate oxygen oxidoreductase | Pyridoxine phosphate + O2 => H2O2 + Pyridoxal phosphate | cytosol_0 | - | - | -
D Glyceraldehyde NAD plus oxidoreductase | H2O + NAD + D Glyceraldehyde => 2 H plus + NADH + Glycerate | cytosol_0 | - | - | -
acyl coenzyme A ligase | ATP + CoA + Myristic acid => PPi + H plus + AMP + Myristoyl CoA | cytosol_0 | - | - | -
R04989 | NADPH + O2 + 2 Octaprenyl 6 methoxyphenol => H plus + H2O + NADP + 2 Octaprenyl 6 methoxy 1 4 benzoquinone | cytosol_0 | - | - | -
heptosyltransferase III LPS core synthesis | ADP L glycero D manno heptose + phospho heptosyl heptosyl kdo2 lipidA => ADP + heptosyl phospho heptosyl heptosyl kdo2 lipidA | cytosol_0 | - | - | -
LPS heptose kinase II LPS core synthesis | ATP + heptosyl phospho heptosyl heptosyl kdo2 lipidA => H plus + ADP + phospho heptosyl phospho heptosyl heptosyl kdo2 lipidA | cytosol_0 | - | - | -
3 deoxy D manno octulosonic acid transferase III LPS core biosynthesis | CMP KDO + phospho heptosyl phospho heptosyl heptosyl kdo2 lipidA => H plus + CMP + kdo phospho heptosyl phospho heptosyl heptosyl kdo2 lipidA | cytosol_0 | - | - | -
R04594 | H2O + alpha Ribazole 5 phosphate => Phosphate + alpha Ribazole | cytosol_0 | - | - | -